One subsystem of AGORA2 Klebsiella pneumoniae subsp pneumoniae KPNIH20, a genome-scale metabolic model of Klebsiella pneumoniae subsp pneumoniae KPNIH20, version 2.01: 16 reactions and 34 genes.
Reactions are grouped by the subsystem they have in other AGORA2 strains.

1. 5-Hydroxy-L-Tryptophan Decarboxy-Lyase, EC 4.1.1.28
   5-hydroxy-L-tryptophan + H+ => CO2 + Serotonin  (cytoplasm)
   Genes: WP_004151857.1 or KPNIH20_RS09205

2. 5-Hydroxykynurenamine Decarboxy-Lyase, EC 4.1.1.28
   5-hydroxykynurenine + H+ => 5-Hydroxykynurenamine + CO2  (cytoplasm)
   Genes: WP_004151857.1 or KPNIH20_RS09205

3. Acetyl Coenzyme A C-Acetyltransferase, EC 2.3.1.9
   2 Acetyl-CoA <=> Acetoacetyl-CoA + CoA  (cytoplasm)
   Genes: KPNIH20_RS26205 or KPNIH20_RS07320 or KPNIH20_RS12240 or KPNIH20_RS06110 or KPNIH20_RS18150 or WP_004151639.1 or WP_002913358.1 or WP_004151558.1 or KPNIH20_RS18150 or KPNIH20_RS06110 or KPNIH20_RS12240 or WP_002916052.1 or WP_004152058.1 or WP_004151182.1 or KPNIH20_RS07320 or WP_004151578.1 or KPNIH20_RS13920 or KPNIH20_RS26205

4. anthranilate synthase, EC 4.1.3.27
   chorismate + L-glutamine => anthranilate + L-glutamate + H+ + Pyruvate  (cytoplasm)
   Genes: 1128954.3.3931_1.peg or 1128954.3.3932_2_5.peg

5. anthranilate phosphoribosyltransferase, EC 2.4.2.18
   anthranilate + 5-Phospho-alpha-D-ribose 1-diphosphate => Diphosphate + N-(5-Phospho-D-ribosyl)anthranilate  (cytoplasm)
   Genes: 1128954.3.3932_2_5.peg

6. phosphoribosylanthranilate isomerase, EC 5.3.1.24
   N-(5-Phospho-D-ribosyl)anthranilate <=> 1-(2-Carboxyphenylamino)-1-deoxy-D-ribulose 5-phosphate  (cytoplasm)
   Genes: 1128954.3.3933_9_6.peg

7. indole-3-glycerol-phosphate synthase, EC 4.1.1.48
   1-(2-Carboxyphenylamino)-1-deoxy-D-ribulose 5-phosphate + H+ => C-(3-Indolyl)-glycerol 3-phosphate + CO2 + H2O  (cytoplasm)
   Genes: 1128954.3.3933_9_6.peg

8. tryptophan synthase (indoleglycerol phosphate), EC 4.2.1.20
   C-(3-Indolyl)-glycerol 3-phosphate + L-serine => Glyceraldehyde 3-phosphate + H2O + L-tryptophan  (cytoplasm)
   Genes: 1128954.3.3934_11.peg or 1128954.3.3935_10.peg

9. (1S,2R)-1-C-(indol-3-yl)glycerol 3-phosphate, EC 4.2.1.20
   C-(3-Indolyl)-glycerol 3-phosphate <=> Glyceraldehyde 3-phosphate + Indole  (cytoplasm)
   Genes: (KPNIH20_RS08475 and KPNIH20_RS08470) or KPNIH20_RS23020

10. tryptophan synthase (indole), EC 4.2.1.122, 4.2.1.20
   Indole + L-serine => H2O + L-tryptophan  (cytoplasm)
   Genes: (KPNIH20_RS08475 and KPNIH20_RS08470) or KPNIH20_RS23020

11. L-Tryptophan Decarboxy-Lyase, EC 4.1.1.28
   H+ + L-tryptophan => CO2 + Tryptamine  (cytoplasm)
   Genes: KPNIH20_RS09205 or WP_004151857.1

12. anthranilate synthase 2, EC 4.1.3.27
   chorismate + Ammonium => anthranilate + H2O + H+ + Pyruvate  (cytoplasm)
   Genes: KPNIH20_RS0128720 and KPNIH20_RS08485

13. 5-(2-Formylethyl)-4,6-dihydroxypicolinate: NADP+ Oxidoreductase
   5-(beta-Formylethyl)-4,6-dihydroxypicolinate + H2O + NADP+ <=> 5-(beta-Carboxyethyl)-4,6-dihydroxypicolinate + 2 H+ + NADPH  (cytoplasm)
   Genes: KPNIH20_RS17420 or KPNIH20_RS09000 or WP_002905425.1 or WP_002920570.1 or WP_002913227.1

14. 5-(2-Formylethyl)-4,6-dihydroxypicolinate: NAD+ Oxidoreductase
   5-(beta-Formylethyl)-4,6-dihydroxypicolinate + H2O + NAD+ <=> 5-(beta-Carboxyethyl)-4,6-dihydroxypicolinate + 2 H+ + NADH  (cytoplasm)
   Genes: WP_002913227.1 or WP_002920570.1 or WP_002905425.1 or KPNIH20_RS17420 or KPNIH20_RS09000

15. Catalase, EC 1.11.1.6
   2 3-hydroxyanthranilate + 4 O2 => Cinnavalininate + 2 Hydrogen peroxide + 4 H+ + 2 superoxide  (cytoplasm)
   Genes: KPNIH20_RS08735 or KPNIH20_RS08355

16. Picolinic Acid Decarboxylase, EC 4.1.1.45
   cis,cis-2-amino-3-(3-oxoprop-1-enyl)but-2-enedioate + H+ => 2-aminomuconate 6-semialdehyde(1-) + CO2  (cytoplasm)
   Genes: WP_002910719.1 or WP_002920331.1

Subsystem: Tryptophan metabolism